Sulfur metabolism in an organism or community that the file does not name
Subsystem of unknown_taxon_SEED_model (freiburgermsu/CommScores), a genome-scale metabolic model of an organism or community that the file does not name. It holds 6 reactions and 17 genes.
The model file names no subsystems; reactions are grouped by the subsystem or pathway that their identifiers have in BiGG, VMH, KEGG or MetaCyc, so a group may be only a fragment of its pathway.

1. thiosulfate:cyanide sulfurtranserase, EC 2.8.1.1
   HCN + H2S2O3 <-> H+ + Sulfite + Thiocyanate  (cytosol)
   Genes: (BI_S3_assembly.RAST.CDS.1540 or BI_S3_assembly.RAST.CDS.1540_mRNA) or (BI_S3_assembly.RAST.CDS.2772 or BI_S3_assembly.RAST.CDS.2772_mRNA)

2. Sulfite:oxygen oxidoreductase, EC 1.8.3.1
   H2O + O2 + Sulfite -> H2O2 + Sulfate + H+  (cytosol)
   Genes: BI_S3_assembly.RAST.CDS.614 or BI_S3_assembly.RAST.CDS.614_mRNA

3. hydrogen-sulfide:NADP+ oxidoreductase, EC 1.8.1.2, 1.8.2.2
   3 NADPH + 3 H+ + Sulfite -> 3 H2O + 3 NADP + H2S  (cytosol)
   Genes: (BI_S3_assembly.RAST.CDS.3388 or BI_S3_assembly.RAST.CDS.3388_mRNA) and (BI_S3_assembly.RAST.CDS.3387 or BI_S3_assembly.RAST.CDS.3387_mRNA)

4. 3 Phospho 5 adenylyl sulfate 3 phosphohydrolase, EC 3.1.3.7
   H2O + 3-phosphoadenylylsulfate -> Phosphate + APS  (cytosol)
   Genes: BI_S3_assembly.RAST.CDS.3925 or BI_S3_assembly.RAST.CDS.3925_mRNA

5. adenosine 3 5 bisphosphate sulfite oxidized thioredoxin oxidoreductase 3 phosphoadenosine 5 phosphosulfate forming, EC 1.8.4.8
   3-phosphoadenylylsulfate + trdrd -> Adenosine 3-5-bisphosphate + H+ + Sulfite + trdox  (cytosol)
   Genes: BI_S3_assembly.RAST.CDS.4223 or (BI_S3_assembly.RAST.CDS.3389 or BI_S3_assembly.RAST.CDS.3389_mRNA)

6. FMNH2-dependent monooxygenase (methanesulfonate), EC 1.14.14.34
   O2 + FMNH2 + methanesulfonate -> H2O + FMN + Formaldehyde + H+ + Sulfite  (cytosol)
   Genes: BI_S3_assembly.RAST.CDS.743 or BI_S3_assembly.RAST.CDS.743_mRNA

Genes: BI_S3_assembly.RAST.CDS.614, BI_S3_assembly.RAST.CDS.614_mRNA, BI_S3_assembly.RAST.CDS.1540, BI_S3_assembly.RAST.CDS.1540_mRNA, BI_S3_assembly.RAST.CDS.2772, BI_S3_assembly.RAST.CDS.2772_mRNA, BI_S3_assembly.RAST.CDS.3925, BI_S3_assembly.RAST.CDS.3925_mRNA, BI_S3_assembly.RAST.CDS.4223, BI_S3_assembly.RAST.CDS.3389, BI_S3_assembly.RAST.CDS.3389_mRNA, BI_S3_assembly.RAST.CDS.743, BI_S3_assembly.RAST.CDS.743_mRNA, BI_S3_assembly.RAST.CDS.3388, BI_S3_assembly.RAST.CDS.3388_mRNA, BI_S3_assembly.RAST.CDS.3387, BI_S3_assembly.RAST.CDS.3387_mRNA